One subsystem of AGORA2 Bacillus thuringiensis str Al Hakam, a genome-scale metabolic model of Bacillus thuringiensis str Al Hakam, version 2.01: 11 reactions and 11 genes.

reaction | equation | compartment | EC | gene rule | PMID
adenylsuccinate lyase | N6-(1,2-Dicarboxyethyl)-AMP <-> AMP + Fumarate | cytosol | 4.3.2.2 | BALH_RS01810 | -
adenylosuccinate lyase | (S)-2-[5-Amino-1-(5-phospho-D-ribosyl)imidazole-4-carboxamido]succinate <-> 5-Amino-1-(5-Phospho-D-ribosyl)imidazole-4-carboxamide + Fumarate | cytosol | 4.3.2.2 | BALH_RS01810 | -
Phosphoribosylaminoimidazolecarboxamide Formyltransferase | 10-Formyltetrahydrofolate + 5-Amino-1-(5-Phospho-D-ribosyl)imidazole-4-carboxamide <-> 5-Formamido-1-(5-phospho-D-ribosyl)imidazole-4-carboxamide + 5,6,7,8-Tetrahydrofolate | cytosol | 2.1.2.3 | 412694.7.388_12.peg | -
IMP Cyclohydrolase | H2O + IMP <-> 5-Formamido-1-(5-phospho-D-ribosyl)imidazole-4-carboxamide | cytosol | 2.1.2.3, 3.5.4.10 | 412694.7.388_12.peg | -
Glutamine Phosphoribosyldiphosphate Amidotransferase | L-glutamine + H2O + 5-Phospho-alpha-D-ribose 1-diphosphate -> L-glutamate + Diphosphate + 5-Phospho-beta-D-ribosylamine | cytosol | 2.4.2.14 | 412694.7.385.peg | -
phosphoribosylglycinamide synthetase | ATP + Glycine + 5-Phospho-beta-D-ribosylamine -> ADP + N1-(5-Phospho-D-ribosyl)glycinamide + H+ + phosphate | cytosol | 6.3.4.13 | 412694.7.389.peg | -
phosphoribosylglycinamide formyltransferase, irreversible | 10-Formyltetrahydrofolate + N1-(5-Phospho-D-ribosyl)glycinamide -> N2-Formyl-N1-(5-phospho-D-ribosyl)glycinamide + H+ + 5,6,7,8-Tetrahydrofolate | cytosol | 2.1.2.2 | 412694.7.387_3.peg | -
Phosphoribosylformylglycinamidine Synthase | ATP + N2-Formyl-N1-(5-phospho-D-ribosyl)glycinamide + L-glutamine + H2O -> ADP + 2-(Formamido)-N1-(5-phospho-D-ribosyl)acetamidine + L-glutamate + H+ + phosphate | cytosol | 6.3.5.3 | 412694.7.382_7.peg or 412694.7.383_6.peg or 412694.7.384_5.peg | -
phosphoribosylaminoimidazole synthase | ATP + 2-(Formamido)-N1-(5-phospho-D-ribosyl)acetamidine -> ADP + 5-amino-1-(5-phospho-D-ribosyl)imidazole + 2 H+ + phosphate | cytosol | 6.3.3.1 | 412694.7.386_8.peg | -
Phosphoribosylaminoimidazole carboxylase | 5-amino-1-(5-phospho-D-ribosyl)imidazole + ATP + Bicarbonate -> 5-amino-1-(5-phospho-D-ribosyl)imidazole-4-carboxylate + ADP + H+ + phosphate | cytosol | 4.1.1.21 | 412694.7.379_9.peg | -
phosphoribosylaminoimidazolesuccinocarboxamide synthase | 5-amino-1-(5-phospho-D-ribosyl)imidazole-4-carboxylate + L-aspartate + ATP -> (S)-2-[5-Amino-1-(5-phospho-D-ribosyl)imidazole-4-carboxamido]succinate + ADP + H+ + phosphate | cytosol | 6.3.2.6 | 412694.7.381_10.peg | -

Genes: BALH_RS01810, 412694.7.388_12.peg, 412694.7.379_9.peg, 412694.7.387_3.peg, 412694.7.385.peg, 412694.7.389.peg, 412694.7.386_8.peg, 412694.7.381_10.peg, 412694.7.382_7.peg, 412694.7.383_6.peg, 412694.7.384_5.peg

Subsystem: Purine synthesis